2016_06_23_gapped_meoh_producing (austinmprince/SystemsBio): Amino Acid Biosynthesis
Organism: an organism or community that the file does not name
14 reactions and 11 genes.

reaction | equation | compartment | EC | gene rule | PMID
L-Aspartate:2-oxoglutarate aminotransferase | L-Aspartate + 2-Oxoglutarate <-> Oxaloacetate + L-Glutamate | cytosol | 2.6.1.1 | MMP1396 or MMP1216 or MMP1072 or MMP0391 or MMP1527 | -
L-Tyrosine:2-oxoglutarate aminotransferase | 2-Oxoglutarate + L-Tyrosine <-> L-Glutamate + p-hydroxyphenylpyruvate | cytosol | 2.6.1.1, 2.6.1.1, 2.6.1.9, 2.6.1.5, 2.6.1.57, 2.6.1.9 | (MMP0315 and MMP0316) or (MMP0713 and MMP0714) | -
L-Isoleucine:2-oxoglutarate aminotransferase | 2-Oxoglutarate + L-Isoleucine <-> L-Glutamate + 3MOP | cytosol | 2.6.1.42 | MMP0132 | -
L-Valine:2-oxoglutarate aminotransferase | 2-Oxoglutarate + L-Valine <-> 3-Methyl-2-oxobutanoate + L-Glutamate | cytosol | 2.6.1.42, 2.6.1.6 | MMP0132 | -
L-Phenylalanine:2-oxoglutarate aminotransferase | 2-Oxoglutarate + L-Phenylalanine <-> L-Glutamate + Phenylpyruvate | cytosol | 2.6.1.1, 2.6.1.1, 2.6.1.9, 2.6.1.5, 2.6.1.57, 2.6.1.58, 2.6.1.9 | (MMP0315 and MMP0316) or (MMP0713 and MMP0714) | -
4-Hydroxy-L-glutamate:2-oxoglutarate aminotransferase | 2-Oxoglutarate + 4-Hydroxy-L-glutamate <-> L-Glutamate + 4-Hydroxy-2-oxoglutarate | cytosol | 2.6.1.23, 2.6.1.1 | MMP1396 or MMP1216 or MMP1072 | -
L-Tryptophan:2-oxoglutarate aminotransferase | 2-Oxoglutarate + L-Tryptophan <-> L-Glutamate + Indolepyruvate | cytosol | 2.6.1.27 | (MMP0315 and MMP0316) or (MMP0713 and MMP0714) | -
indolepyruvate ferredoxin oxidoreductase | CoA + Oxidizedferredoxin + Indolepyruvate <-> H+ + CO2 + Reducedferredoxin + S-2-(Indol-3-yl)acetyl-CoA | cytosol | - | (MMP0315 and MMP0316) or (MMP0713 and MMP0714) | -
Hydroxyphenylpyruvate ferredoxin oxidoreductase | CoA + Oxidizedferredoxin + p-hydroxyphenylpyruvate <-> H+ + CO2 + Reducedferredoxin + 4-Hydroxyphenylacetyl-CoA | cytosol | - | (MMP0315 and MMP0316) or (MMP0713 and MMP0714) | -
Phenylpyruvate ferredoxin oxidoreductase | CoA + Oxidizedferredoxin + Phenylpyruvate <-> H+ + CO2 + Reducedferredoxin + Phenylacetyl-CoA | cytosol | - | (MMP0315 and MMP0316) or (MMP0713 and MMP0714) | -
Undecaprenyl-diphospho-N-acetylmuramoyl-(N-acetylglucosamine)- | ATP + NH3 + Undecaprenyl-diphospho-N-acetylmuramoyl-(N-acetylglucosamine)-L-alanyl-D-glutamyl-L-lysyl-D-alanyl-D-alanine -> H+ + Phosphate + ADP + Undecaprenyl-diphospho-N-acetylmuramoyl-(N-acetylglucosamine)-L-alanyl-D-glutaminyl-L-lysyl-D-alanyl-D-alanine | cytosol | 6.3.1.2 | MMP1206 | -
Indoleacetate:CoA ligase | H+ + CoA + ATP + Indoleacetate -> PPi + AMP + S-2-(Indol-3-yl)acetyl-CoA | cytosol | - | (MMP0315 and MMP0316) or (MMP0713 and MMP0714) | -
4-Hydroxyphenylacetate:CoA ligase (AMP-forming) | H+ + CoA + ATP + 4-Hydroxyphenylacetate -> PPi + AMP + 4-Hydroxyphenylacetyl-CoA | cytosol | 6.2.1.30, 6.2.1.- | (MMP0315 and MMP0316) or (MMP0713 and MMP0714) | -
Phenylacetate:CoA ligase | CoA + ATP + PACT -> PPi + AMP + Phenylacetyl-CoA | cytosol | 6.2.1.30 | (MMP0315 and MMP0316) or (MMP0713 and MMP0714) | -